AGORA2 Staphylococcus aureus M0998: Histidine metabolism
Organism: Staphylococcus aureus M0998
17 reactions and 16 genes.

1. ATP phosphoribosyltransferase (ATPPRT), EC 2.4.2.17
   ATP + 5-Phospho-alpha-D-ribose 1-diphosphate -> Diphosphate + 1-(5-Phosphoribosyl)-ATP  (cytosol)
   Genes: 1158705.3.2189_2.peg
   MetaNetX MNXR68424

2. phosphoribosyl-ATP pyrophosphatase (PRATPP), EC 3.6.1.31
   Water + 1-(5-Phosphoribosyl)-ATP -> proton + Diphosphate + 1-(5-Phosphoribosyl)-AMP  (cytosol)
   Genes: 1158705.3.2181_5_4.peg
   MetaNetX MNXR4426

3. phosphoribosyl-AMP cyclohydrolase (PRAMPC), EC 3.5.4.19
   Water + 1-(5-Phosphoribosyl)-AMP -> 1-(5-Phosphoribosyl)-5-[(5-phosphoribosylamino)methylideneamino]imidazole-4-carboxamide  (cytosol)
   Genes: 1158705.3.2181_5_4.peg
   MetaNetX MNXR4424

4. 1-(5-phosphoribosyl)-5-[(5-phosphoribosylamino)methylideneamino)imidazole-4-carboxamide isomerase (PRMICI), EC 5.3.1.16
   1-(5-Phosphoribosyl)-5-[(5-phosphoribosylamino)methylideneamino]imidazole-4-carboxamide <-> 5-[(5-phospho-1-deoxyribulos-1-ylamino)methylideneamino]-1-(5-phosphoribosyl)imidazole-4-carboxamide  (cytosol)
   Genes: 1158705.3.2183_6.peg
   MetaNetX MNXR4439

5. Imidazole-glycerol-3-phosphate synthase (IG3PS), EC 2.4.2.-
   L-glutamine + 5-[(5-phospho-1-deoxyribulos-1-ylamino)methylideneamino]-1-(5-phosphoribosyl)imidazole-4-carboxamide -> 5-Amino-1-(5-Phospho-D-ribosyl)imidazole-4-carboxamide + D-erythro-1-(Imidazol-4-yl)glycerol 3-phosphate + L-glutamate + proton  (cytosol)
   Genes: 1158705.3.2184_7.peg
   MetaNetX MNXR31741

6. imidazoleglycerol-phosphate dehydratase (IGPDH), EC 4.2.1.19
   D-erythro-1-(Imidazol-4-yl)glycerol 3-phosphate -> Water + 3-(Imidazol-4-yl)-2-oxopropyl phosphate  (cytosol)
   Genes: 1158705.3.2185_8.peg
   MetaNetX MNXR3090

7. Histidinol-phosphate aminotransferase (EC 2.6.1.9) (HSTPTr)
   2-Oxoglutarate + L-Histidinol phosphate <-> L-glutamate + 3-(Imidazol-4-yl)-2-oxopropyl phosphate  (cytosol)
   Genes: U3W_RS15115 and U3W_RS05350
   MetaNetX MNXR31722

8. histidinol-phosphatase (HISTP), EC 3.1.3.15
   Water + L-Histidinol phosphate -> L-Histidinol + hydrogenphosphate  (cytosol)
   MetaNetX MNXR2969

9. histidinol dehydrogenase (HISTD), EC 1.1.1.23
   Water + L-Histidinol + 2 Nicotinamide adenine dinucleotide -> 3 proton + L-histidine + 2 Nicotinamide adenine dinucleotide - reduced  (cytosol)
   Genes: 1158705.3.2187_15.peg
   MetaNetX MNXR2968

10. Histidase (HISD), EC 4.3.1.3
   L-histidine -> Ammonium + Urocanate  (cytosol)
   Genes: U3W_RS15330
   MetaNetX MNXR83116

11. Urocanase (URCN), EC 4.2.1.49
   Water + Urocanate -> 4-Imidazolone-5-propanoate  (cytosol)
   Genes: U3W_RS13415
   KEGG R02914; MetaNetX MNXR105150

12. Imidazolonepropionase (IZPN), EC 3.5.2.7
   4-Imidazolone-5-propanoate + Water -> N-Formimidoyl-L-glutamate + proton  (cytosol)
   Genes: U3W_RS13410
   Rhea 23663; KEGG R02288; MetaNetX MNXR100896

13. formimidoylglutamase (FGLU), EC 3.5.3.8
   N-Formimidoyl-L-glutamate + Water + proton -> Formamide + L-glutamate  (cytosol)
   Genes: U3W_RS13430
   MetaNetX MNXR33152

14. L-histidinol:NAD+ oxidoreductase (HISTDOX)
   L-Histidinol + Nicotinamide adenine dinucleotide <-> proton + L-Histidinal + Nicotinamide adenine dinucleotide - reduced  (cytosol)
   Genes: U3W_RS15120
   MetaNetX MNXR58251

15. L-histidinal:NAD+ oxidoreductase (HISTLOX)
   Water + L-Histidinal + Nicotinamide adenine dinucleotide -> 2 proton + L-histidine + Nicotinamide adenine dinucleotide - reduced  (cytosol)
   Genes: U3W_RS15120
   MetaNetX MNXR59227

16. Imidazole Acetaldeyde Dehydrogenase (IMACTD), EC 1.2.1.3
   Water + imidazole-4-acetaldehyde + Nicotinamide adenine dinucleotide -> 2 proton + imidazol-4-ylacetate + Nicotinamide adenine dinucleotide - reduced  (cytosol)
   Genes: U3W_RS12395 or U3W_RS11480
   Rhea 31062; KEGG R04065; MetaNetX MNXR95745

17. iad[c] amidohydrolase (INHINDH), EC 3.5.1.4
   Water + Indole-3-acetamide -> indole-3-acetate + Ammonium  (cytosol)
   Genes: U3W_RS11915
   MetaNetX MNXR81679

Genes: 1158705.3.2189_2.peg, U3W_RS13430, U3W_RS15330, 1158705.3.2187_15.peg, U3W_RS15120, U3W_RS15115, U3W_RS05350, 1158705.3.2184_7.peg, 1158705.3.2185_8.peg, U3W_RS12395, U3W_RS11480, U3W_RS11915, U3W_RS13410, 1158705.3.2181_5_4.peg, 1158705.3.2183_6.peg, U3W_RS13415